Phenylalanine, tyrosine and tryptophan biosynthesis - Lactococcus lactis subsp. lactis CV56
KEGG pathway llt00400
Organism: Lactococcus lactis subsp. lactis CV56 (Prokaryotes > Bacteria > Bacilli > Lactococcus)
Projected from a reference pathway through KEGG orthologs, so not all of it need apply to this organism.
Class: Metabolism > Amino acid metabolism

## Tryptophan biosynthesis, chorismate => tryptophan (module M00023, complete in this genome)
1. Chorismate => Anthranilate. Chorismate + Ammonia <=> Anthranilate + Pyruvate + H2O (R00985, EC 4.1.3.27). Catalysed by anthranilate synthase component I: trpE (CVCAS_1376); anthranilate synthase component II: trpG (CVCAS_1375). Alternatively: Chorismate + L-Glutamine <=> Anthranilate + Pyruvate + L-Glutamate (R00986, EC 4.1.3.27). Catalysed by anthranilate synthase component I: trpE; anthranilate synthase component II: trpG.
2. Anthranilate <=> N-(5-Phospho-D-ribosyl)anthranilate. N-(5-Phospho-D-ribosyl)anthranilate + Diphosphate <=> Anthranilate + 5-Phospho-alpha-D-ribose 1-diphosphate (R01073, EC 2.4.2.18). Catalysed by anthranilate phosphoribosyltransferase: trpD (CVCAS_1374).
3. N-(5-Phospho-D-ribosyl)anthranilate <=> 1-(2-Carboxyphenylamino)-1-deoxy-D-ribulose 5-phosphate (R03509, EC 5.3.1.24). Catalysed by phosphoribosylanthranilate isomerase: trpF (CVCAS_1372).
4. 1-(2-Carboxyphenylamino)-1-deoxy-D-ribulose 5-phosphate <=> Indoleglycerol phosphate. 1-(2-Carboxyphenylamino)-1-deoxy-D-ribulose 5-phosphate <=> Indoleglycerol phosphate + CO2 + H2O (R03508, EC 4.1.1.48). Catalysed by indole-3-glycerol phosphate synthase: trpC (CVCAS_1373).
5. Indoleglycerol phosphate <=> L-Tryptophan. L-Serine + Indoleglycerol phosphate <=> L-Tryptophan + D-Glyceraldehyde 3-phosphate + H2O (R02722, EC 4.2.1.20). Catalysed by tryptophan synthase alpha chain: trpA (CVCAS_1369); tryptophan synthase beta chain: trpB (CVCAS_1370).

## Shikimate pathway, phosphoenolpyruvate + erythrose-4P => chorismate (module M00022, partly present)
1. Phosphoenolpyruvate + D-Erythrose 4-phosphate => 2-Dehydro-3-deoxy-D-arabino-heptonate 7-phosphate. Phosphoenolpyruvate + D-Erythrose 4-phosphate + H2O <=> 2-Dehydro-3-deoxy-D-arabino-heptonate 7-phosphate + Orthophosphate (R01826, EC 2.5.1.54). Catalysed by 3-deoxy-7-phosphoheptulonate synthase: aroF (CVCAS_0102), aroH (CVCAS_1219).
2. 2-Dehydro-3-deoxy-D-arabino-heptonate 7-phosphate => 3-Dehydroquinate. 2-Dehydro-3-deoxy-D-arabino-heptonate 7-phosphate <=> 3-Dehydroquinate + Orthophosphate (R03083, EC 4.2.3.4). Catalysed by 3-dehydroquinate synthase: aroB (CVCAS_1686).
3. 3-Dehydroquinate <=> 3-Dehydroshikimate. 3-Dehydroquinate <=> 3-Dehydroshikimate + H2O (R03084, EC 4.2.1.10). Catalysed by 3-dehydroquinate dehydratase I: aroD (CVCAS_1551).
4. 3-Dehydroshikimate <=> Shikimate. Reaction R02413. No gene is listed for this step.
5. Shikimate => Shikimate 3-phosphate. ATP + Shikimate <=> ADP + Shikimate 3-phosphate (R02412, EC 2.7.1.71). Catalysed by shikimate kinase: aroK (CVCAS_1672).
6. Shikimate 3-phosphate <=> 5-O-(1-Carboxyvinyl)-3-phosphoshikimate. Phosphoenolpyruvate + Shikimate 3-phosphate <=> Orthophosphate + 5-O-(1-Carboxyvinyl)-3-phosphoshikimate (R03460, EC 2.5.1.19). Catalysed by 3-phosphoshikimate 1-carboxyvinyltransferase: aroA (CVCAS_1673).
7. 5-O-(1-Carboxyvinyl)-3-phosphoshikimate => Chorismate. 5-O-(1-Carboxyvinyl)-3-phosphoshikimate <=> Chorismate + Orthophosphate (R01714, EC 4.2.3.5). Catalysed by chorismate synthase: aroC (CVCAS_1682).

## Phenylalanine biosynthesis, chorismate => phenylpyruvate => phenylalanine (module M00024, partly present)
1. Chorismate <=> Prephenate (R01715, EC 5.4.99.5). Catalysed by chorismate mutase: ywiC (CVCAS_2225).
2. Prephenate => Phenylpyruvate. Prephenate <=> Phenylpyruvate + H2O + CO2 (R01373, EC 4.2.1.51). Catalysed by prephenate dehydratase: pheA (CVCAS_1671).
3. Phenylpyruvate <=> L-Phenylalanine. L-Phenylalanine + 2-Oxoglutarate <=> Phenylpyruvate + L-Glutamate (R00694, EC 2.6.1.9). Catalysed by histidinol-phosphate aminotransferase: hisC (CVCAS_1170).

## Tyrosine biosynthesis, chorismate => HPP => tyrosine (module M00025, partly present)
1. Chorismate <=> Prephenate. Reaction R01715 (ywiC), as in step 1 of module M00024.
2. Prephenate <=> 3-(4-Hydroxyphenyl)pyruvate. Prephenate + NAD+ <=> 3-(4-Hydroxyphenyl)pyruvate + CO2 + NADH + H+ (R01728, EC 1.3.1.12). Catalysed by prephenate dehydrogenase: tyrA (CVCAS_1674).
3. 3-(4-Hydroxyphenyl)pyruvate <=> L-Tyrosine. L-Tyrosine + 2-Oxoglutarate <=> 3-(4-Hydroxyphenyl)pyruvate + L-Glutamate (R00734, EC 2.6.1.9). Catalysed by histidinol-phosphate aminotransferase: hisC.

## Further reactions
  L-Arogenate => L-Phenylalanine. L-Arogenate <=> L-Phenylalanine + H2O + CO2 (R00691, EC 4.2.1.51). Catalysed by prephenate dehydratase: pheA.
  Indoleglycerol phosphate <=> Indole. Indoleglycerol phosphate <=> Indole + D-Glyceraldehyde 3-phosphate (R02340, EC 4.2.1.20). Catalysed by tryptophan synthase alpha chain: trpA; tryptophan synthase beta chain: trpB.
  Indole => L-Tryptophan. L-Serine + Indole <=> L-Tryptophan + H2O (R00674, EC 4.2.1.20). Catalysed by tryptophan synthase alpha chain: trpA; tryptophan synthase beta chain: trpB.

## Modules complete in this genome
  Tryptophan biosynthesis, chorismate => tryptophan (M00023)
